One subsystem of Phycisphaera-mikurensis (paromita98/RECONSTRUCTION-OF-GENOME-SCALE-METABOLIC-MODEL), a genome-scale metabolic model of Phycisphaera mikurensis: 29 reactions and 8 genes.

reaction | equation | compartment | EC | gene rule | PMID
(S)-malate:NAD+ oxidoreductase | NAD + L-Malate ⇌ H+ + NADH + Oxaloacetate | cytosol | 1.1.1.37 | NC_017080_1_2152902_2153867 | -
acetyl-CoA:oxaloacetate C-acetyltransferase (thioester-hydrolysing) | H2O + Acetyl-CoA + Oxaloacetate → H+ + CoA + Citrate | cytosol | 2.3.3.3, 2.3.3.16, 2.3.3.1, 4.1.3.7 | - | -
citrate hydroxymutase | Citrate ⇌ Isocitrate | cytosol | 4.2.1.3, 4.2.1.4 | NC_017080_1_2203517_2200626 | -
Isocitrate:NADP+ oxidoreductase (decarboxylating) | NADP + Isocitrate → CO2 + 2-Oxoglutarate + NADPH | cytosol | 1.1.1.42 | NC_017080_1_1623016_1620803 | -
Isocitrate:NADP+ oxidoreductase (decarboxylating) | NADP + Isocitrate ⇌ H+ + NADPH + Oxalosuccinate | cytosol | 1.1.1.42 | NC_017080_1_1623016_1620803 | -
oxalosuccinate carboxy-lyase (2-oxoglutarate-forming) | H+ + Oxalosuccinate → CO2 + 2-Oxoglutarate | cytosol | 1.1.1.42 | NC_017080_1_1623016_1620803 | -
Isocitrate:NADP+ oxidoreductase | NADP + D-threo-Isocitric acid ⇌ H+ + NADPH + Oxalosuccinate | cytosol | 1.1.1.42 | NC_017080_1_1623016_1620803 | -
Isocitrate:NADP+ oxidoreductase | NADP + D-erythro-Isocitric acid ⇌ H+ + NADPH + Oxalosuccinate | cytosol | 1.1.1.42 | NC_017080_1_1623016_1620803 | -
isocitrate hydro-lyase (cis-aconitate-forming) | Isocitrate ⇌ H2O + cis-Aconitate | cytosol | 4.2.1.3, 4.2.1.4 | NC_017080_1_2203517_2200626 | -
citrate hydro-lyase (cis-aconitate-forming) | Citrate ⇌ H2O + cis-Aconitate | cytosol | 4.2.1.3, 4.2.1.4 | NC_017080_1_2203517_2200626 | -
isocitrate hydro-lyase (cis-aconitate-forming) | D-threo-Isocitric acid ⇌ H2O + cis-Aconitate | cytosol | 4.2.1.3, 4.2.1.4 | NC_017080_1_2203517_2200626 | -
isocitrate hydro-lyase (cis-aconitate-forming) | D-erythro-Isocitric acid ⇌ H2O + cis-Aconitate | cytosol | 4.2.1.3, 4.2.1.4 | NC_017080_1_2203517_2200626 | -
citrate hydroxymutase | Citrate ⇌ D-threo-Isocitric acid | cytosol | 4.2.1.3, 4.2.1.4 | NC_017080_1_2203517_2200626 | -
Isocitrate:NADP+ oxidoreductase (decarboxylating) | NADP + D-threo-Isocitric acid → CO2 + 2-Oxoglutarate + NADPH | cytosol | 1.1.1.42 | NC_017080_1_1623016_1620803 | -
citrate hydroxymutase | Citrate ⇌ D-erythro-Isocitric acid | cytosol | 4.2.1.3, 4.2.1.4 | NC_017080_1_2203517_2200626 | -
Isocitrate:NADP+ oxidoreductase (decarboxylating) | NADP + D-erythro-Isocitric acid → CO2 + 2-Oxoglutarate + NADPH | cytosol | 1.1.1.42 | NC_017080_1_1623016_1620803 | -
(S)-Malate:oxygen oxidoreductase | O2 + L-Malate → H2O2 + Oxaloacetate | cytosol | 1.1.5.4, 1.1.3.3 | - | -
(S)-malate hydro-lyase (fumarate-forming) | L-Malate ⇌ H2O + Fumarate | cytosol | 4.2.1.2 | NC_017080_1_1795643_1797055 | -
fumarate reductase | Fumarate + Menaquinol 8 → Succinate + Menaquinone 8 | cytosol | 1.3.5.1 | NC_017080_1_1790169_1789537 or NC_017080_1_2702126_2700492 | -
Succinate:CoA ligase (ADP-forming) | ATP + CoA + Succinate ⇌ ADP + Phosphate + Succinyl-CoA | cytosol | 6.2.1.5 | NC_017080_1_2636373_2637563 and NC_017080_1_2712057_2711149 | -
fumarate reductase complex (i.e. FRD, involved in anaerobic respiration, repressed in aerobic respiration) | Succinate + Ubiquinone-8 → Fumarate + Ubiquinol-8 | cytosol | 1.3.5.1 | NC_017080_1_1790169_1789537 or NC_017080_1_2702126_2700492 | -
fumarate reductase | Fumarate + 2-Demethylmenaquinol 8 → Succinate + 2-Demethylmenaquinone 8 | cytosol | 1.3.5.1 | NC_017080_1_1790169_1789537 or NC_017080_1_2702126_2700492 | -
Succinic dehydrogenase | Succinate + Ubiquinone-6 → Fumarate + Ubiquinol-6 | cytosol | 1.3.5.1 | NC_017080_1_1790169_1789537 or NC_017080_1_2702126_2700492 | -
succinate dehydrogenase (menaquinol 7:0 proton) | Fumarate [cytosol] + mql7 [extracellular space] ⇌ Succinate [cytosol] + Menaquinone 7 [extracellular space] | several | 1.3.5.1 | NC_017080_1_1790169_1789537 or NC_017080_1_2702126_2700492 | -
succinate dehydrogenase (methylmenaquinol 7: 0proton) | Fumarate [cytosol] + methymenaquinol 7 [extracellular space] → Succinate [cytosol] + methylmenaquinone 7 [extracellular space] | several | 1.3.5.1 | NC_017080_1_1790169_1789537 or NC_017080_1_2702126_2700492 | -
Malate dehydrogenase (menaquinone 8 as acceptor) | L-Malate + Menaquinone 8 → Oxaloacetate + Menaquinol 8 | cytosol | 1.1.5.4, 1.1.3.3 | - | -
Itaconate:CoA ligase (ADP-forming) | H+ + ATP + CoA + Itaconate ⇌ ADP + Phosphate + Itaconyl-CoA | cytosol | 6.2.1.5 | NC_017080_1_2636373_2637563 and NC_017080_1_2712057_2711149 | -
FAD-dependent malate dehydrogenase | L-Malate + Ubiquinone-8 → Oxaloacetate + Ubiquinol-8 | cytosol | 1.1.5.4, 1.1.3.3 | - | -
MDH4 | L-Malate + Menaquinone6 → Oxaloacetate + Menaquinol6 | cytosol | 1.1.5.4, 1.1.3.3 | - | -

Subsystem: TCA cycle I (prokaryotic)